Cardiolipin Biosynthesis CL(i-13:0/a-13:0/a-13:0/i-17:0) (SMP0055291, PW056208)

Organism: Homo sapiens
Category: Disease

Summary:
Cardiolipin (CL) is an important component of the inner mitochondrial membrane where it constitutes about 20% of the total lipid composition. It is essential for the optimal function of numerous enzymes that are involved in mitochondrial energy metabolism. (Wikipedia) Cardiolipin biosynthesis occurs mainly in the mitochondria, but there also exists an alternative synthesis route for CDP-diacylglycerol that takes place in the endoplasmic reticulum. This second route may supplement this pathway. All membrane-localized enzymes are coloured dark green in the image. First, dihydroxyacetone phosphate (or glycerone phosphate) from glycolysis is used by the cytosolic enzyme glycerol-3-phosphate dehydrogenase [NAD(+)] to synthesize sn-glycerol 3-phosphate. Second, the mitochondrial outer membrane enzyme glycerol-3-phosphate acyltransferase esterifies an acyl-group to the sn-1 position of sn-glycerol 3-phosphate to form 1-acyl-sn-glycerol 3-phosphate (lysophosphatidic acid or LPA). Third, the enzyme 1-acyl-sn-glycerol-3-phosphate acyltransferase converts LPA into phosphatidic acid (PA or 1,2-diacyl-sn-glycerol 3-phosphate) by esterifying an acyl-group to the sn-2 position of the glycerol backbone. PA is then transferred to the inner mitochondrial membrane to continue cardiolipin synthesis. Fourth, magnesium-dependent phosphatidate cytidylyltransferase catalyzes the conversion of PA into CDP-diacylglycerol. Fifth, CDP-diacylglycerol--glycerol-3-phosphate 3-phosphatidyltransferase synthesizes phosphatidylglycerophosphate (PGP). Sixth, phosphatidylglycerophosphatase and protein-tyrosine phosphatase dephosphorylates PGP to form phosphatidylglycerol (PG). Last, cardiolipin synthase catalyzes the synthesis of cardiolipin by transferring a phosphatidyl group from a second CDP-diacylglycerol to PG. It requires a divalent metal cation cofactor. Newly synthesized cardiolipins undergo remodeling, a process carried out by the enzyme tafazzin. A mutated tafazzin gene disrupts this post-synthetic remodeling and causes Barth syndrome (BTHS), an X-linked human disease (PMID: 16973164). BTHS patients seem to lack acyl specificity and consequently, many potential cardiolipin species can exist (PMID: 16226238).

Proteins:
Phosphatidate cytidylyltransferase 2 (CDS2, O95674); Cardiolipin synthase (CRLS1, Q9UJA2); CDP-diacylglycerol--glycerol-3-phosphate 3-phosphatidyltransferase, mitochondrial (PGS1, Q32NB8); Glycerol-3-phosphate acyltransferase 1, mitochondrial (GPAM, Q9HCL2); Glycerol-3-phosphate dehydrogenase [NAD(+)], cytoplasmic (GPD1, P21695); Phosphatidylglycerophosphatase and protein-tyrosine phosphatase 1 (PTPMT1, Q8WUK0); 1-acyl-sn-glycerol-3-phosphate acyltransferase epsilon (AGPAT5, Q9NUQ2)

Metabolites:
Anteisotridecanoyl-CoA; CDP-DG(a-13:0/i-17:0); CDP-DG(i-13:0/a-13:0); CL(i-13:0/a-13:0/a-13:0/i-17:0); Coenzyme A; Cytidine monophosphate; Cytidine triphosphate; Dihydroxyacetone phosphate; Glycerol 3-phosphate; Hydrogen Ion; Isotridecanoyl-CoA; LPA(i-13:0/0:0); NAD; NADH; PA(i-13:0/a-13:0); PG(i-13:0/a-13:0); PGP(i-13:0/a-13:0); Phosphate; Pyrophosphate; Water

Reactions:
1. NADH + Dihydroxyacetone phosphate + Hydrogen Ion => NAD + Glycerol 3-phosphate; catalysed by Glycerol-3-phosphate dehydrogenase [NAD(+)], cytoplasmic (GPD1)
2. Isotridecanoyl-CoA + Glycerol 3-phosphate => Coenzyme A + LPA(i-13:0/0:0); catalysed by Glycerol-3-phosphate acyltransferase 1, mitochondrial (GPAM)
3. Anteisotridecanoyl-CoA + LPA(i-13:0/0:0) => Coenzyme A + PA(i-13:0/a-13:0); catalysed by 1-acyl-sn-glycerol-3-phosphate acyltransferase epsilon (AGPAT5)
4. Cytidine triphosphate + PA(i-13:0/a-13:0) => CDP-DG(i-13:0/a-13:0) + Pyrophosphate; catalysed by Phosphatidate cytidylyltransferase 2 (CDS2); EC 2.7.7.41
5. CDP-DG(i-13:0/a-13:0) + Glycerol 3-phosphate => Cytidine monophosphate + PGP(i-13:0/a-13:0); catalysed by CDP-diacylglycerol--glycerol-3-phosphate 3-phosphatidyltransferase, mitochondrial (PGS1); EC 2.7.8.5
6. PGP(i-13:0/a-13:0) + Water => PG(i-13:0/a-13:0) + Phosphate; catalysed by Phosphatidylglycerophosphatase and protein-tyrosine phosphatase 1 (PTPMT1)
7. PG(i-13:0/a-13:0) + CDP-DG(a-13:0/i-17:0) => Cytidine monophosphate + CL(i-13:0/a-13:0/a-13:0/i-17:0); catalysed by Cardiolipin synthase (CRLS1)

Linked pathways:
Glycolysis via Dihydroxyacetone phosphate

References:
PMID 16678169, PMID 21173190, PMID 22409430, PMID 18238778, PMID 16460752, PMID 24549054, PMID 7772607, PMID 14702039, PMID 17974005